A KEGG organism pathway
Organism: Corynebacterium glutamicum SCgG1 (Prokaryotes > Bacteria > Actinomycetota > Corynebacterium)
Derived from the reference map by orthology, which does not show that the pathway is active here.

Genes
* C624_14870: anthranilate synthase component I [K01657; EC 4.1.3.27]
* C624_14875: anthranilate synthase component II [K01658; EC 4.1.3.27]
* C624_05770: phospho-2-dehydro-3-deoxyheptonate aldolase [K01626; EC 2.5.1.54]
* C624_10545: phospho-2-dehydro-3-deoxyheptonate aldolase [K01626; EC 2.5.1.54]
* C624_02365: long-chain-fatty-acid--CoA ligase [K01897; EC 6.2.1.3]
* C624_11095: acyl-CoA synthetase [K01897; EC 6.2.1.3]
* C624_15085: acyl-CoA synthetase [K01897; EC 6.2.1.3]
* C624_01840: hypothetical protein [K10914]
* C624_08740: hypothetical protein [K11752; EC 3.5.4.26, 1.1.1.193]
* C624_06135: hypothetical protein [K09936]
* C624_09625: hypothetical protein [K15580]
* C624_11540: hypothetical protein [K15580]
* C624_09630: ABC-type peptide transport system, permease component [K15581]
* C624_09635: putative peptide transport system membrane protein [K15582]
* C624_09640: hypothetical protein [K10823]
* C624_09020: hypothetical protein [K02035]
* C624_11260: hypothetical protein [K02035]
* C624_11950: hypothetical protein [K02035]
* C624_11265: ABC-type dipeptide/oligopeptide/nickel transport system, permease component [K02033]
* C624_11945: ABC-type dipeptide/oligopeptide/nickel transport system, permease component [K02033]
* C624_13040: hypothetical protein [K02033]
* C624_11270: putative oligopeptide ABC transport system membrane protein [K02034]
* C624_11940: ABC transporter permease [K02034]
* C624_13045: hypothetical protein [K02031]
* C624_11275: hypothetical protein [K02031]
* C624_11935: hypothetical protein [K02031]
* C624_13050: hypothetical protein [K02032]
* C624_14515: inner membrane protein translocase component YidC [K03217]
* C624_15250: inner membrane protein translocase component YidC [K03217]
* secE (C624_02945): preprotein translocase subunit SecE [K03073]
* secG (C624_08675): preprotein translocase subunit SecG [K03075]
* secY (C624_03395): preprotein translocase subunit SecY [K03076]
* C624_09035: preprotein translocase subunit YajC-like protein [K03210]
* C624_04575: preprotein translocase subunit SecA [K03070; EC 7.4.2.8]
* C624_07990: preprotein translocase subunit SecA [K03070; EC 7.4.2.8]
* C624_09995: signal recognition particle-docking protein FtsY [K03110]
* C624_09965: signal recognition particle protein [K03106; EC 3.6.5.4]
* C624_13035: hypothetical protein

This pathway is Quorum sensing - Corynebacterium glutamicum SCgG1.
KEGG pathway cgs02024
Class: Cellular Processes > Cellular community - prokaryotes
